Fructose and mannose metabolism in Mycobacterium tuberculosis H37Rv
Subsystem of Published model iNJ661, a genome-scale metabolic model of Mycobacterium tuberculosis H37Rv. It holds 2 reactions and 2 genes.
The model file names no subsystems; reactions are grouped by the subsystem or pathway that their identifiers have in BiGG, VMH, KEGG or MetaCyc, so a group may be only a fragment of its pathway.

- GDP-4-dehydro-6-deoxy-D-mannose + H+ + NADPH -> GDP-L-fucose + NADP+ in the cytosol. GDP-L-fucose synthase (EC 1.1.1.271), encoded by epiA [Rv1512].
- GTP + H+ + D-Mannose 1-phosphate -> GDP-D-mannose + Diphosphate in the cytosol. mannose-1-phosphate guanylyltransferase (EC 2.7.7.13), encoded by manB [Rv3264c].

Genes: epiA, manB